Pathway: Biosynthesis of secondary metabolites - Acinetobacter baumannii LAC-4 (part 1 of 3)
KEGG pathway abal01110
Organism: Acinetobacter baumannii LAC-4 (Prokaryotes > Bacteria > other Gammaproteobacteria > Acinetobacter)
Projected from a reference pathway through KEGG orthologs, so not all of it need apply to this organism.
Class: Pathway map

Valine/isoleucine biosynthesis, pyruvate => valine / 2-oxobutanoate => isoleucine (module M00019, complete in this genome)
1) Pyruvate <=> (S)-2-Acetolactate. (S)-2-Acetolactate + CO2 <=> 2 Pyruvate (R00226, EC 2.2.1.6). Catalysed by acetolactate synthase I/II/III large subunit: ABLAC_17240, ABLAC_32590; acetolactate synthase I/III small subunit: ABLAC_32580.
2) (S)-2-Acetolactate <=> 3-Hydroxy-3-methyl-2-oxobutanoic acid (R05071, EC 1.1.1.86). Catalysed by ketol-acid reductoisomerase: ABLAC_32570.
3) 3-Hydroxy-3-methyl-2-oxobutanoic acid <=> (R)-2,3-Dihydroxy-3-methylbutanoate. (R)-2,3-Dihydroxy-3-methylbutanoate + NADP+ <=> 3-Hydroxy-3-methyl-2-oxobutanoic acid + NADPH + H+ (R04440, EC 1.1.1.86). Catalysed by ketol-acid reductoisomerase: ABLAC_32570.
Alternative to steps 2-3: (S)-2-Acetolactate => (R)-2,3-Dihydroxy-3-methylbutanoate. (R)-2,3-Dihydroxy-3-methylbutanoate + NADP+ <=> (S)-2-Acetolactate + NADPH + H+ (R04439, EC 1.1.1.86). Catalysed by ketol-acid reductoisomerase: ABLAC_32570.
4) (R)-2,3-Dihydroxy-3-methylbutanoate <=> 3-Methyl-2-oxobutanoic acid. (R)-2,3-Dihydroxy-3-methylbutanoate <=> 3-Methyl-2-oxobutanoic acid + H2O (R04441, EC 4.2.1.9). Catalysed by dihydroxy-acid dehydratase: ABLAC_00230.
5) 3-Methyl-2-oxobutanoic acid <=> L-Valine. L-Valine + 2-Oxoglutarate <=> 3-Methyl-2-oxobutanoic acid + L-Glutamate (R01214, EC 2.6.1.42). Catalysed by branched-chain amino acid aminotransferase: ABLAC_05790.
6) New starting compound: 2-Oxobutanoate <=> (S)-2-Aceto-2-hydroxybutanoate. Pyruvate + 2-Oxobutanoate <=> (S)-2-Aceto-2-hydroxybutanoate + CO2 (R08648, EC 2.2.1.6). Catalysed by acetolactate synthase I/II/III large subunit: ABLAC_17240, ABLAC_32590; acetolactate synthase I/III small subunit: ABLAC_32580.
7) (S)-2-Aceto-2-hydroxybutanoate <=> (R)-3-Hydroxy-3-methyl-2-oxopentanoate (R05069, EC 1.1.1.86). Catalysed by ketol-acid reductoisomerase: ABLAC_32570.
8) (R)-3-Hydroxy-3-methyl-2-oxopentanoate <=> (R)-2,3-Dihydroxy-3-methylpentanoate. (R)-2,3-Dihydroxy-3-methylpentanoate + NADP+ <=> (R)-3-Hydroxy-3-methyl-2-oxopentanoate + NADPH + H+ (R05068, EC 1.1.1.86). Catalysed by ketol-acid reductoisomerase: ABLAC_32570.
9) (R)-2,3-Dihydroxy-3-methylpentanoate <=> (S)-3-Methyl-2-oxopentanoic acid. (R)-2,3-Dihydroxy-3-methylpentanoate <=> (S)-3-Methyl-2-oxopentanoic acid + H2O (R05070, EC 4.2.1.9). Catalysed by dihydroxy-acid dehydratase: ABLAC_00230.
10) (S)-3-Methyl-2-oxopentanoic acid <=> L-Isoleucine. L-Isoleucine + 2-Oxoglutarate <=> (S)-3-Methyl-2-oxopentanoic acid + L-Glutamate (R02199, EC 2.6.1.42). Catalysed by branched-chain amino acid aminotransferase: ABLAC_05790.

Histidine biosynthesis, PRPP => histidine (module M00026, complete in this genome)
1) 5-Phospho-alpha-D-ribose 1-diphosphate <=> 1-(5-Phospho-D-ribosyl)-ATP. 1-(5-Phospho-D-ribosyl)-ATP + Diphosphate <=> ATP + 5-Phospho-alpha-D-ribose 1-diphosphate (R01071, EC 2.4.2.17). Catalysed by ATP phosphoribosyltransferase: ABLAC_31560; ATP phosphoribosyltransferase regulatory subunit: ABLAC_19910.
2) 1-(5-Phospho-D-ribosyl)-ATP <=> Phosphoribosyl-AMP. 1-(5-Phospho-D-ribosyl)-ATP + H2O <=> Phosphoribosyl-AMP + Diphosphate (R04035, EC 3.6.1.31). Catalysed by phosphoribosyl-AMP cyclohydrolase / phosphoribosyl-ATP pyrophosphohydrolase: ABLAC_34430.
3) Phosphoribosyl-AMP <=> 5-(5-Phospho-D-ribosylaminoformimino)-1-(5-phosphoribosyl)-imidazole-4-carboxamide. Phosphoribosyl-AMP + H2O <=> 5-(5-Phospho-D-ribosylaminoformimino)-1-(5-phosphoribosyl)-imidazole-4-carboxamide (R04037, EC 3.5.4.19). Catalysed by phosphoribosyl-AMP cyclohydrolase / phosphoribosyl-ATP pyrophosphohydrolase: ABLAC_34430.
4) 5-(5-Phospho-D-ribosylaminoformimino)-1-(5-phosphoribosyl)-imidazole-4-carboxamide <=> N-(5'-Phospho-D-1'-ribulosylformimino)-5-amino-1-(5''-phospho-D-ribosyl)-4-imidazolecarboxamide (R04640, EC 5.3.1.16). Catalysed by phosphoribosylformimino-5-aminoimidazole carboxamide ribotide isomerase: ABLAC_02650.
5) N-(5'-Phospho-D-1'-ribulosylformimino)-5-amino-1-(5''-phospho-D-ribosyl)-4-imidazolecarboxamide <=> D-erythro-1-(Imidazol-4-yl)glycerol 3-phosphate. N-(5'-Phospho-D-1'-ribulosylformimino)-5-amino-1-(5''-phospho-D-ribosyl)-4-imidazolecarboxamide + L-Glutamine <=> D-erythro-1-(Imidazol-4-yl)glycerol 3-phosphate + 1-(5'-Phosphoribosyl)-5-amino-4-imidazolecarboxamide + L-Glutamate (R04558, EC 4.3.2.10). Catalysed by imidazole glycerol-phosphate synthase subunit HisF: ABLAC_02570; imidazole glycerol-phosphate synthase subunit HisH: ABLAC_02680.
6) D-erythro-1-(Imidazol-4-yl)glycerol 3-phosphate <=> 3-(Imidazol-4-yl)-2-oxopropyl phosphate. D-erythro-1-(Imidazol-4-yl)glycerol 3-phosphate <=> 3-(Imidazol-4-yl)-2-oxopropyl phosphate + H2O (R03457, EC 4.2.1.19). Catalysed by imidazoleglycerol-phosphate dehydratase: ABLAC_02690.
7) 3-(Imidazol-4-yl)-2-oxopropyl phosphate <=> L-Histidinol phosphate. L-Histidinol phosphate + 2-Oxoglutarate <=> 3-(Imidazol-4-yl)-2-oxopropyl phosphate + L-Glutamate (R03243, EC 2.6.1.9). Catalysed by histidinol-phosphate aminotransferase: ABLAC_31540.
8) L-Histidinol phosphate <=> L-Histidinol. Reaction R03013. No gene is listed for this step.
9) L-Histidinol <=> L-Histidinal. L-Histidinol + NAD+ <=> L-Histidinal + NADH + H+ (R03012, EC 1.1.1.23). Catalysed by histidinol dehydrogenase: ABLAC_31550.
10) L-Histidinal <=> L-Histidine. L-Histidinal + H2O + NAD+ <=> L-Histidine + NADH + H+ (R01163, EC 1.1.1.23). Catalysed by histidinol dehydrogenase: ABLAC_31550.

Heme biosynthesis, plants and bacteria, glutamate => heme (module M00121, complete in this genome)
1) L-Glutamate <=> L-Glutamyl-tRNA(Glu). tRNA(Glu) + L-Glutamate + ATP <=> L-Glutamyl-tRNA(Glu) + Diphosphate + AMP (R05578, EC 6.1.1.17). Catalysed by glutamyl-tRNA synthetase: ABLAC_02930.
2) L-Glutamyl-tRNA(Glu) <=> (S)-4-Amino-5-oxopentanoate. L-Glutamyl-tRNA(Glu) + NADPH + H+ <=> (S)-4-Amino-5-oxopentanoate + tRNA(Glu) + NADP+ (R04109, EC 1.2.1.70). Catalysed by glutamyl-tRNA reductase: ABLAC_30170.
3) (S)-4-Amino-5-oxopentanoate <=> 5-Aminolevulinate. 5-Aminolevulinate <=> (S)-4-Amino-5-oxopentanoate (R02272, EC 5.4.3.8). Catalysed by glutamate-1-semialdehyde 2,1-aminomutase: ABLAC_10160.
4) 5-Aminolevulinate <=> Porphobilinogen. 2 5-Aminolevulinate <=> Porphobilinogen + 2 H2O (R00036, EC 4.2.1.24). Catalysed by porphobilinogen synthase: ABLAC_29530.
5) Porphobilinogen <=> Hydroxymethylbilane. 4 Porphobilinogen + H2O <=> Hydroxymethylbilane + 4 Ammonia (R00084, EC 2.5.1.61). Catalysed by hydroxymethylbilane synthase: ABLAC_35190.
6) Hydroxymethylbilane <=> Uroporphyrinogen III. Hydroxymethylbilane <=> Uroporphyrinogen III + H2O (R03165, EC 4.2.1.75). Catalysed by uroporphyrinogen-III synthase: ABLAC_35180.
7) Uroporphyrinogen III <=> Coproporphyrinogen III. Uroporphyrinogen III <=> Coproporphyrinogen III + 4 CO2 (R03197, EC 4.1.1.37). Catalysed by uroporphyrinogen decarboxylase: ABLAC_10900.
8) Coproporphyrinogen III <=> Protoporphyrinogen IX. Coproporphyrinogen III + Oxygen <=> Protoporphyrinogen IX + 2 CO2 + 2 H2O (R03220, EC 1.3.3.3). Catalysed by coproporphyrinogen III oxidase: ABLAC_03960.
9) Protoporphyrinogen IX => Protoporphyrin. Protoporphyrinogen IX + 3 Acceptor <=> Protoporphyrin + 3 Reduced acceptor (R12605, EC 1.3.99.-). Catalysed by protoporphyrinogen IX oxidase: ABLAC_29960.
10) Protoporphyrin <=> Heme. Protoporphyrin + Fe2+ <=> Heme + 2 H+ (R00310, EC 4.98.1.1). Catalysed by protoporphyrin/coproporphyrin ferrochelatase: ABLAC_34090.

Siroheme biosynthesis, glutamyl-tRNA => siroheme (module M00846, complete in this genome)
1) L-Glutamyl-tRNA(Glu) <=> (S)-4-Amino-5-oxopentanoate. Reaction R04109 (ABLAC_30170), as in step 2 of module M00121.
2) (S)-4-Amino-5-oxopentanoate <=> 5-Aminolevulinate. Reaction R02272 (ABLAC_10160), as in step 3 of module M00121.
3) 5-Aminolevulinate <=> Porphobilinogen. Reaction R00036 (ABLAC_29530), as in step 4 of module M00121.
4) Porphobilinogen <=> Hydroxymethylbilane. Reaction R00084 (ABLAC_35190), as in step 5 of module M00121.
5) Hydroxymethylbilane <=> Uroporphyrinogen III. Reaction R03165 (ABLAC_35180), as in step 6 of module M00121.
6) Uroporphyrinogen III <=> Precorrin 2. 2 S-Adenosyl-L-methionine + Uroporphyrinogen III <=> 2 S-Adenosyl-L-homocysteine + Precorrin 2 (R03194, EC 2.1.1.107). Catalysed by uroporphyrin-III C-methyltransferase / precorrin-2 dehydrogenase / sirohydrochlorin ferrochelatase: ABLAC_07680.
7) Precorrin 2 <=> Sirohydrochlorin. Precorrin 2 + NAD+ <=> Sirohydrochlorin + NADH + H+ (R03947, EC 1.3.1.76). Catalysed by uroporphyrin-III C-methyltransferase / precorrin-2 dehydrogenase / sirohydrochlorin ferrochelatase: ABLAC_07680.
8) Sirohydrochlorin <=> Siroheme. Siroheme + 2 H+ <=> Fe2+ + Sirohydrochlorin (R02864, EC 4.99.1.4). Catalysed by uroporphyrin-III C-methyltransferase / precorrin-2 dehydrogenase / sirohydrochlorin ferrochelatase: ABLAC_07680.

Shikimate pathway, phosphoenolpyruvate + erythrose-4P => chorismate (module M00022, complete in this genome)
1) Phosphoenolpyruvate + D-Erythrose 4-phosphate <=> 2-Dehydro-3-deoxy-D-arabino-heptonate 7-phosphate. Phosphoenolpyruvate + D-Erythrose 4-phosphate + H2O <=> 2-Dehydro-3-deoxy-D-arabino-heptonate 7-phosphate + Orthophosphate (R01826, EC 2.5.1.54). Catalysed by 3-deoxy-7-phosphoheptulonate synthase: ABLAC_24980, ABLAC_27800.
2) 2-Dehydro-3-deoxy-D-arabino-heptonate 7-phosphate <=> 3-Dehydroquinate. 2-Dehydro-3-deoxy-D-arabino-heptonate 7-phosphate <=> 3-Dehydroquinate + Orthophosphate (R03083, EC 4.2.3.4). Catalysed by 3-dehydroquinate synthase: ABLAC_03110.
3) 3-Dehydroquinate <=> 3-Dehydroshikimate. 3-Dehydroquinate <=> 3-Dehydroshikimate + H2O (R03084, EC 4.2.1.10). Catalysed by 3-dehydroquinate dehydratase I: ABLAC_27560; 3-dehydroquinate dehydratase II: ABLAC_15530.
4) 3-Dehydroshikimate <=> Shikimate. Shikimate + NADP+ <=> 3-Dehydroshikimate + NADPH + H+ (R02413, EC 1.1.1.25). Catalysed by shikimate dehydrogenase: ABLAC_03950.
5) Shikimate <=> Shikimate 3-phosphate. ATP + Shikimate <=> ADP + Shikimate 3-phosphate (R02412, EC 2.7.1.71). Catalysed by shikimate kinase: ABLAC_03100.
6) Shikimate 3-phosphate <=> 5-O-(1-Carboxyvinyl)-3-phosphoshikimate. Phosphoenolpyruvate + Shikimate 3-phosphate <=> Orthophosphate + 5-O-(1-Carboxyvinyl)-3-phosphoshikimate (R03460, EC 2.5.1.19). Catalysed by cyclohexadieny/prephenate dehydrogenase / 3-phosphoshikimate 1-carboxyvinyltransferase: ABLAC_12240.
7) 5-O-(1-Carboxyvinyl)-3-phosphoshikimate <=> Chorismate. 5-O-(1-Carboxyvinyl)-3-phosphoshikimate <=> Chorismate + Orthophosphate (R01714, EC 4.2.3.5). Catalysed by chorismate synthase: ABLAC_25400.

Tryptophan biosynthesis, chorismate => tryptophan (module M00023, complete in this genome)
1) Chorismate <=> Anthranilate. Chorismate + Ammonia <=> Anthranilate + Pyruvate + H2O (R00985, EC 4.1.3.27). Catalysed by anthranilate synthase component I: ABLAC_35080; anthranilate synthase component II: ABLAC_11070. Alternatively: Chorismate + L-Glutamine <=> Anthranilate + Pyruvate + L-Glutamate (R00986, EC 4.1.3.27). Catalysed by anthranilate synthase component I: ABLAC_35080; anthranilate synthase component II: ABLAC_11070.
2) Anthranilate <=> N-(5-Phospho-D-ribosyl)anthranilate. N-(5-Phospho-D-ribosyl)anthranilate + Diphosphate <=> Anthranilate + 5-Phospho-alpha-D-ribose 1-diphosphate (R01073, EC 2.4.2.18). Catalysed by anthranilate phosphoribosyltransferase: ABLAC_11030.
3) N-(5-Phospho-D-ribosyl)anthranilate <=> 1-(2-Carboxyphenylamino)-1-deoxy-D-ribulose 5-phosphate (R03509, EC 5.3.1.24). Catalysed by phosphoribosylanthranilate isomerase: ABLAC_06080.
4) 1-(2-Carboxyphenylamino)-1-deoxy-D-ribulose 5-phosphate <=> Indoleglycerol phosphate. 1-(2-Carboxyphenylamino)-1-deoxy-D-ribulose 5-phosphate <=> Indoleglycerol phosphate + CO2 + H2O (R03508, EC 4.1.1.48). Catalysed by indole-3-glycerol phosphate synthase: ABLAC_11020.
5) Indoleglycerol phosphate <=> L-Tryptophan. L-Serine + Indoleglycerol phosphate <=> L-Tryptophan + D-Glyceraldehyde 3-phosphate + H2O (R02722, EC 4.2.1.20). Catalysed by tryptophan synthase alpha chain: ABLAC_06140; tryptophan synthase beta chain: ABLAC_06090, ABLAC_25380.

Glyoxylate cycle (module M00012, complete in this genome)
1) Acetyl-CoA + Oxaloacetate <=> Citrate. Citrate + CoA <=> Acetyl-CoA + H2O + Oxaloacetate (R00351, EC 2.3.3.1, 2.3.3.5). Catalysed by citrate synthase: ABLAC_07830; 2-methylcitrate synthase: ABLAC_36760.
2) Citrate <=> cis-Aconitate. Citrate <=> cis-Aconitate + H2O (R01325, EC 4.2.1.3). Catalysed by aconitate hydratase: ABLAC_32270; aconitate hydratase 2 / 2-methylisocitrate dehydratase: ABLAC_13780.
3) cis-Aconitate <=> Isocitrate. Isocitrate <=> cis-Aconitate + H2O (R01900, EC 4.2.1.3). Catalysed by aconitate hydratase: ABLAC_32270; aconitate hydratase 2 / 2-methylisocitrate dehydratase: ABLAC_13780.
4) Isocitrate <=> Glyoxylate. Isocitrate <=> Succinate + Glyoxylate (R00479, EC 4.1.3.1). Catalysed by isocitrate/methylisocitrate lyase: ABLAC_17780.
5) Acetyl-CoA + Glyoxylate <=> (S)-Malate. (S)-Malate + CoA <=> Acetyl-CoA + H2O + Glyoxylate (R00472, EC 2.3.3.9). Catalysed by malate synthase: ABLAC_24330.
6) (S)-Malate <=> Oxaloacetate. (S)-Malate + NAD+ <=> Oxaloacetate + NADH + H+ (R00342, EC 1.1.1.37). Catalysed by malate dehydrogenase: ABLAC_04880.

Threonine biosynthesis, aspartate => homoserine => threonine (module M00018, complete in this genome)
1) L-Aspartate <=> 4-Phospho-L-aspartate. ATP + L-Aspartate <=> ADP + 4-Phospho-L-aspartate (R00480, EC 2.7.2.4). Catalysed by aspartate kinase: ABLAC_19870.
2) 4-Phospho-L-aspartate <=> L-Aspartate 4-semialdehyde. L-Aspartate 4-semialdehyde + Orthophosphate + NADP+ <=> 4-Phospho-L-aspartate + NADPH + H+ (R02291, EC 1.2.1.11). Catalysed by aspartate-semialdehyde dehydrogenase: ABLAC_33610.
3) L-Aspartate 4-semialdehyde <=> L-Homoserine. L-Homoserine + NAD+ <=> L-Aspartate 4-semialdehyde + NADH + H+ (R01773, EC 1.1.1.3). Catalysed by homoserine dehydrogenase: ABLAC_25570, ABLAC_35410. Alternatively: L-Homoserine + NADP+ <=> L-Aspartate 4-semialdehyde + NADPH + H+ (R01775, EC 1.1.1.3). Catalysed by homoserine dehydrogenase: ABLAC_25570, ABLAC_35410.
4) L-Homoserine <=> O-Phospho-L-homoserine. ATP + L-Homoserine <=> ADP + O-Phospho-L-homoserine (R01771, EC 2.7.1.39). Catalysed by phosphoserine / homoserine phosphotransferase: ABLAC_07070, ABLAC_18050; homoserine kinase type II: ABLAC_02580.
5) O-Phospho-L-homoserine <=> L-Threonine. O-Phospho-L-homoserine + H2O <=> L-Threonine + Orthophosphate (R01466, EC 4.2.3.1). Catalysed by threonine synthase: ABLAC_35420.

Leucine biosynthesis, 2-oxoisovalerate => 2-oxoisocaproate (module M00432, complete in this genome)
1) 3-Methyl-2-oxobutanoic acid + Acetyl-CoA <=> alpha-Isopropylmalate. alpha-Isopropylmalate + CoA <=> Acetyl-CoA + 3-Methyl-2-oxobutanoic acid + H2O (R01213, EC 2.3.3.13). Catalysed by 2-isopropylmalate synthase: ABLAC_33140.
2) alpha-Isopropylmalate <=> (2R,3S)-3-Isopropylmalate. alpha-Isopropylmalate <=> 2-Isopropylmaleate + H2O (R03968, EC 4.2.1.33). Catalysed by 3-isopropylmalate/(R)-2-methylmalate dehydratase large subunit: ABLAC_33730; 3-isopropylmalate/(R)-2-methylmalate dehydratase small subunit: ABLAC_33720. Then: (2R,3S)-3-Isopropylmalate <=> 2-Isopropylmaleate + H2O (R04001, EC 4.2.1.33). Catalysed by 3-isopropylmalate/(R)-2-methylmalate dehydratase large subunit: ABLAC_33730; 3-isopropylmalate/(R)-2-methylmalate dehydratase small subunit: ABLAC_33720.
3) (2R,3S)-3-Isopropylmalate => 4-Methyl-2-oxopentanoate. (2R,3S)-3-Isopropylmalate + NAD+ <=> (2S)-2-Isopropyl-3-oxosuccinate + NADH + H+ (R04426, EC 1.1.1.85). Catalysed by 3-isopropylmalate dehydrogenase: ABLAC_33700. Then: 4-Methyl-2-oxopentanoate + CO2 <=> (2S)-2-Isopropyl-3-oxosuccinate (R01652). Non-enzymatic.

Phenylalanine biosynthesis, chorismate => phenylpyruvate => phenylalanine (module M00024, complete in this genome)
1) Chorismate <=> Prephenate (R01715, EC 5.4.99.5). Catalysed by chorismate mutase: ABLAC_14310; chorismate mutase / prephenate dehydratase: ABLAC_12230.
2) Prephenate <=> Phenylpyruvate. Prephenate <=> Phenylpyruvate + H2O + CO2 (R01373, EC 4.2.1.51). Catalysed by chorismate mutase / prephenate dehydratase: ABLAC_12230.
3) Phenylpyruvate <=> L-Phenylalanine. L-Phenylalanine + 2-Oxoglutarate <=> Phenylpyruvate + L-Glutamate (R00694, EC 2.6.1.1, 2.6.1.57, 2.6.1.9). Catalysed by aspartate aminotransferase: ABLAC_09640; histidinol-phosphate aminotransferase: ABLAC_31540; aromatic-amino-acid transaminase: ABLAC_36790.

Tyrosine biosynthesis, chorismate => arogenate => tyrosine (module M00040, complete in this genome)
1) Chorismate <=> Prephenate. Reaction R01715 (ABLAC_14310, ABLAC_12230), as in step 1 of module M00024.
2) Prephenate <=> L-Arogenate. Oxaloacetate + L-Arogenate <=> L-Aspartate + Prephenate (R01731, EC 2.6.1.57). Catalysed by aromatic-amino-acid transaminase: ABLAC_36790.
3) L-Arogenate <=> L-Tyrosine. L-Arogenate + NAD+ <=> L-Tyrosine + CO2 + NADH + H+ (R00732, EC 1.3.1.43). Catalysed by cyclohexadieny/prephenate dehydrogenase / 3-phosphoshikimate 1-carboxyvinyltransferase: ABLAC_12240.

Cysteine biosynthesis, serine => cysteine (module M00021, complete in this genome)
1) L-Serine <=> O-Acetyl-L-serine. L-Serine + Acetyl-CoA <=> O-Acetyl-L-serine + CoA (R00586, EC 2.3.1.30). Catalysed by serine O-acetyltransferase: ABLAC_22550, ABLAC_22950.
2) O-Acetyl-L-serine + Hydrogen sulfide <=> L-Cysteine. O-Acetyl-L-serine + Hydrogen sulfide <=> L-Cysteine + Acetate (R00897, EC 2.5.1.47). Catalysed by cysteine synthase: ABLAC_35890.

Riboflavin biosynthesis, plants and bacteria, GTP => riboflavin/FMN/FAD (module M00125, partly present)
1) GTP <=> 2,5-Diamino-6-(5-phospho-D-ribosylamino)pyrimidin-4(3H)-one. GTP + 4 H2O <=> Formate + 2,5-Diamino-6-(5-phospho-D-ribosylamino)pyrimidin-4(3H)-one + 2 Orthophosphate (R00425, EC 3.5.4.25). Catalysed by GTP cyclohydrolase II: ABLAC_03970; 3,4-dihydroxy 2-butanone 4-phosphate synthase / GTP cyclohydrolase II: ABLAC_00890.
2) 2,5-Diamino-6-(5-phospho-D-ribosylamino)pyrimidin-4(3H)-one <=> 5-Amino-6-(5'-phosphoribosylamino)uracil. 2,5-Diamino-6-(5-phospho-D-ribosylamino)pyrimidin-4(3H)-one + H2O <=> 5-Amino-6-(5'-phosphoribosylamino)uracil + Ammonia (R03459, EC 3.5.4.26). Catalysed by diaminohydroxyphosphoribosylaminopyrimidine deaminase / 5-amino-6-(5-phosphoribosylamino)uracil reductase: ABLAC_35570.
3) 5-Amino-6-(5'-phosphoribosylamino)uracil <=> 5-Amino-6-(5'-phospho-D-ribitylamino)uracil. 5-Amino-6-(5'-phospho-D-ribitylamino)uracil + NADP+ <=> 5-Amino-6-(5'-phosphoribosylamino)uracil + NADPH + H+ (R03458, EC 1.1.1.193). Catalysed by diaminohydroxyphosphoribosylaminopyrimidine deaminase / 5-amino-6-(5-phosphoribosylamino)uracil reductase: ABLAC_35570.
4) 5-Amino-6-(5'-phospho-D-ribitylamino)uracil <=> 5-Amino-6-(1-D-ribitylamino)uracil. Reaction R07280. No gene is listed for this step.
5) New starting compound: D-Ribulose 5-phosphate <=> L-3,4-Dihydroxybutan-2-one 4-phosphate. D-Ribulose 5-phosphate <=> L-3,4-Dihydroxybutan-2-one 4-phosphate + Formate (R07281, EC 4.1.99.12). Catalysed by 3,4-dihydroxy 2-butanone 4-phosphate synthase: ABLAC_30270; 3,4-dihydroxy 2-butanone 4-phosphate synthase / GTP cyclohydrolase II: ABLAC_00890.
6) 5-Amino-6-(1-D-ribitylamino)uracil + L-3,4-Dihydroxybutan-2-one 4-phosphate <=> 6,7-Dimethyl-8-(D-ribityl)lumazine. 5-Amino-6-(1-D-ribitylamino)uracil + L-3,4-Dihydroxybutan-2-one 4-phosphate <=> 6,7-Dimethyl-8-(D-ribityl)lumazine + 2 H2O + Orthophosphate (R04457, EC 2.5.1.78). Catalysed by 6,7-dimethyl-8-ribityllumazine synthase: ABLAC_00880.
7) 6,7-Dimethyl-8-(D-ribityl)lumazine <=> Riboflavin. 2 6,7-Dimethyl-8-(D-ribityl)lumazine <=> Riboflavin + 5-Amino-6-(1-D-ribitylamino)uracil (R00066, EC 2.5.1.9). Catalysed by riboflavin synthase: ABLAC_35550.
8) Riboflavin <=> FMN. ATP + Riboflavin <=> ADP + FMN (R00549, EC 2.7.1.26). Catalysed by riboflavin kinase / FMN adenylyltransferase: ABLAC_37440.
9) FMN <=> FAD. ATP + FMN <=> Diphosphate + FAD (R00161, EC 2.7.7.2). Catalysed by riboflavin kinase / FMN adenylyltransferase: ABLAC_37440.

Ubiquinone biosynthesis, prokaryotes, chorismate (+ polyprenyl-PP) => ubiquinol (module M00117, partly present)
1) Chorismate <=> 4-Hydroxybenzoate. 4-Hydroxybenzoate + Pyruvate <=> Chorismate (R01302, EC 4.1.3.40). Catalysed by chorismate lyase: ABLAC_11110.
2) 4-Hydroxybenzoate + all-trans-Polyprenyl diphosphate <=> 4-Hydroxy-3-polyprenylbenzoate. all-trans-Polyprenyl diphosphate + 4-Hydroxybenzoate <=> 4-Hydroxy-3-polyprenylbenzoate + Diphosphate (R05000, EC 2.5.1.39). Catalysed by 4-hydroxybenzoate polyprenyltransferase: ABLAC_11120.
3) 4-Hydroxy-3-polyprenylbenzoate <=> 2-Polyprenylphenol. Reaction R04985. No gene is listed for this step.
4) 2-Polyprenylphenol <=> 2-Polyprenyl-6-hydroxyphenol. 2-Polyprenylphenol + NADPH + H+ + Oxygen <=> 2-Polyprenyl-6-hydroxyphenol + NADP+ + H2O (R08768, EC 1.14.13.240). Catalysed by 2-polyprenylphenol 6-hydroxylase: ABLAC_18360.
5) 2-Polyprenyl-6-hydroxyphenol <=> 2-Polyprenyl-6-methoxyphenol. 2-Polyprenyl-6-hydroxyphenol + S-Adenosyl-L-methionine <=> 2-Polyprenyl-6-methoxyphenol + S-Adenosyl-L-homocysteine (R08769, EC 2.1.1.222). Catalysed by 2-polyprenyl-6-hydroxyphenyl methylase / 3-demethylubiquinone-9 3-methyltransferase: ABLAC_37290.
6) 2-Polyprenyl-6-methoxyphenol <=> 2-Methoxy-6-all-trans-polyprenyl-1,4-benzoquinol. 2-Polyprenyl-6-methoxyphenol + Oxygen <=> 2-Methoxy-6-all-trans-polyprenyl-1,4-benzoquinol + H2O (R12658, EC 1.14.13.-). Catalysed by 2-octaprenyl-6-methoxyphenol hydroxylase: ABLAC_18350.
7) 2-Methoxy-6-all-trans-polyprenyl-1,4-benzoquinol <=> 5-Methoxy-2-methyl-3-(all-trans-polyprenyl)benzene-1,4-diol. S-Adenosyl-L-methionine + 2-Methoxy-6-all-trans-polyprenyl-1,4-benzoquinol <=> S-Adenosyl-L-homocysteine + 5-Methoxy-2-methyl-3-(all-trans-polyprenyl)benzene-1,4-diol (R09737, EC 2.1.1.201). Catalysed by demethylmenaquinone methyltransferase / 2-methoxy-6-polyprenyl-1,4-benzoquinol methylase: ABLAC_34390.
8) 5-Methoxy-2-methyl-3-(all-trans-polyprenyl)benzene-1,4-diol <=> 3-Demethylubiquinol. 5-Methoxy-2-methyl-3-(all-trans-polyprenyl)benzene-1,4-diol + Reduced acceptor + Oxygen <=> 3-Demethylubiquinol + Acceptor + H2O (R12067, EC 1.14.99.60). Catalysed by 3-demethoxyubiquinol 3-hydroxylase: ABLAC_13730.
9) 3-Demethylubiquinol <=> Ubiquinol. S-Adenosyl-L-methionine + 3-Demethylubiquinol <=> S-Adenosyl-L-homocysteine + Ubiquinol (R12657, EC 2.1.1.64). Catalysed by 2-polyprenyl-6-hydroxyphenyl methylase / 3-demethylubiquinone-9 3-methyltransferase: ABLAC_37290.

C5 isoprenoid biosynthesis, non-mevalonate pathway (module M00096, partly present)
1) D-Glyceraldehyde 3-phosphate + Pyruvate <=> 1-Deoxy-D-xylulose 5-phosphate. Pyruvate + D-Glyceraldehyde 3-phosphate <=> 1-Deoxy-D-xylulose 5-phosphate + CO2 (R05636, EC 2.2.1.7). Catalysed by 1-deoxy-D-xylulose-5-phosphate synthase: ABLAC_03980.
2) 1-Deoxy-D-xylulose 5-phosphate <=> 2-C-Methyl-D-erythritol 4-phosphate. 2-C-Methyl-D-erythritol 4-phosphate + NADP+ <=> 1-Deoxy-D-xylulose 5-phosphate + NADPH + H+ (R05688, EC 1.1.1.267). Catalysed by 1-deoxy-D-xylulose-5-phosphate reductoisomerase: ABLAC_15950.
3) 2-C-Methyl-D-erythritol 4-phosphate <=> 4-(Cytidine 5'-diphospho)-2-C-methyl-D-erythritol. 2-C-Methyl-D-erythritol 4-phosphate + CTP <=> 4-(Cytidine 5'-diphospho)-2-C-methyl-D-erythritol + Diphosphate (R05633, EC 2.7.7.60). Catalysed by 2-C-methyl-D-erythritol 4-phosphate cytidylyltransferase: ABLAC_27660.
4) 4-(Cytidine 5'-diphospho)-2-C-methyl-D-erythritol <=> 2-Phospho-4-(cytidine 5'-diphospho)-2-C-methyl-D-erythritol. 4-(Cytidine 5'-diphospho)-2-C-methyl-D-erythritol + ATP <=> 2-Phospho-4-(cytidine 5'-diphospho)-2-C-methyl-D-erythritol + ADP (R05634, EC 2.7.1.148). Catalysed by 4-diphosphocytidyl-2-C-methyl-D-erythritol kinase: ABLAC_30200.
5) 2-Phospho-4-(cytidine 5'-diphospho)-2-C-methyl-D-erythritol <=> 2-C-Methyl-D-erythritol 2,4-cyclodiphosphate. 2-Phospho-4-(cytidine 5'-diphospho)-2-C-methyl-D-erythritol <=> 2-C-Methyl-D-erythritol 2,4-cyclodiphosphate + CMP (R05637, EC 4.6.1.12). Catalysed by 2-C-methyl-D-erythritol 2,4-cyclodiphosphate synthase: ABLAC_15820.
6) 2-C-Methyl-D-erythritol 2,4-cyclodiphosphate <=> 1-Hydroxy-2-methyl-2-butenyl 4-diphosphate. 2-C-Methyl-D-erythritol 2,4-cyclodiphosphate + 2 Reduced ferredoxin <=> 1-Hydroxy-2-methyl-2-butenyl 4-diphosphate + H2O + 2 Oxidized ferredoxin (R08689, EC 1.17.7.1). Catalysed by (E)-4-hydroxy-3-methylbut-2-enyl-diphosphate synthase: ABLAC_32810. Alternatively: 1-Hydroxy-2-methyl-2-butenyl 4-diphosphate + H2O + Oxidized flavodoxin <=> 2-C-Methyl-D-erythritol 2,4-cyclodiphosphate + Reduced flavodoxin (R10859, EC 1.17.7.3). Catalysed by (E)-4-hydroxy-3-methylbut-2-enyl-diphosphate synthase: ABLAC_32810.
7) 1-Hydroxy-2-methyl-2-butenyl 4-diphosphate <=> Isopentenyl diphosphate. 1-Hydroxy-2-methyl-2-butenyl 4-diphosphate + 2 Reduced ferredoxin + 2 H+ <=> Isopentenyl diphosphate + 2 Oxidized ferredoxin + H2O (R05884, EC 1.17.7.4). Catalysed by 4-hydroxy-3-methylbut-2-en-1-yl diphosphate reductase: ABLAC_03290.
8) Isopentenyl diphosphate <=> Dimethylallyl diphosphate. Reaction R01123. No gene is listed for this step.
